Reactions with no subsystem in Saccharomyces cerevisiae S288C (part 124 of 132)
Subsystem of modelSCE_PH20 (edkerk/pcSecYeastSpecies), a genome-scale metabolic model of Saccharomyces cerevisiae S288C. It holds 21264 reactions and 874 genes.

reaction | equation | compartment | EC | gene rule | PMID
r_YLR448W_subunit_degradation | 228 H2O + 228 ATP + YLR448W_subunit -> 228 H+ + 228 phosphate + 13 L-glutamate + 2 L-methionine + 14 L-alanine + 7 L-glutamine + 228 ADP + 5 L-aspartate + 7 L-glycine + 10 L-arginine + 7 L-asparagine + 7 L-serine + 2 L-histidine + 4 L-isoleucine + 10 L-proline + 11 L-threonine + L-tryptophan + 5 L-tyrosine + 20 L-leucine + 26 L-lysine + 7 L-phenylalanine + 19 L-valine | cytoplasm | - | - | -
YML024W_folding_c: YML024W folding into c | YML024W_peptide -> YML024W_folding | cytoplasm | - | - | -
YML024W_misfold_c: YML024W Misfolding | YML024W_folding -> YML024W_misfolding | cytoplasm | - | - | -
YML024W_degradation_misfolding_c: YML024W Misfolding | YML024W_misfolding -> YML024W_subunit | cytoplasm | - | - | -
r_YML024W_subunit_degradation | 176 H2O + 176 ATP + YML024W_subunit -> 176 H+ + 176 phosphate + 7 L-glutamate + 3 L-methionine + 6 L-alanine + 7 L-glutamine + 176 ADP + 7 L-aspartate + 6 L-glycine + 17 L-arginine + 6 L-asparagine + 10 L-serine + L-cysteine + L-histidine + 7 L-isoleucine + 4 L-proline + 8 L-threonine + 5 L-tyrosine + 15 L-leucine + 14 L-lysine + 2 L-phenylalanine + 11 L-valine | cytoplasm | - | - | -
YML026C_folding_c: YML026C folding into c | YML026C_peptide -> YML026C_folding | cytoplasm | - | - | -
YML026C_misfold_c: YML026C Misfolding | YML026C_folding -> YML026C_misfolding | cytoplasm | - | - | -
YML026C_degradation_misfolding_c: YML026C Misfolding | YML026C_misfolding -> YML026C_subunit | cytoplasm | - | - | -
r_YML026C_subunit_degradation | 189 H2O + 189 ATP + YML026C_subunit -> 189 H+ + 189 phosphate + 7 L-glutamate + 3 L-methionine + 7 L-alanine + 8 L-glutamine + 189 ADP + 8 L-aspartate + 10 L-glycine + 16 L-arginine + 9 L-asparagine + 4 L-serine + L-cysteine + 7 L-histidine + 10 L-isoleucine + 2 L-proline + 10 L-threonine + 2 L-tryptophan + 4 L-tyrosine + 15 L-leucine + 11 L-lysine + 3 L-phenylalanine + 10 L-valine | cytoplasm | - | - | -
YML063W_folding_c: YML063W folding into c | YML063W_peptide -> YML063W_folding | cytoplasm | - | - | -
YML063W_misfold_c: YML063W Misfolding | YML063W_folding -> YML063W_misfolding | cytoplasm | - | - | -
YML063W_degradation_misfolding_c: YML063W Misfolding | YML063W_misfolding -> YML063W_subunit | cytoplasm | - | - | -
r_YML063W_subunit_degradation | 331 H2O + 331 ATP + YML063W_subunit -> 331 H+ + 331 phosphate + 16 L-glutamate + 5 L-methionine + 15 L-alanine + 10 L-glutamine + 331 ADP + 13 L-aspartate + 15 L-glycine + 16 L-arginine + 13 L-asparagine + 16 L-serine + L-cysteine + 6 L-histidine + 13 L-isoleucine + 5 L-proline + 16 L-threonine + 2 L-tryptophan + 2 L-tyrosine + 23 L-leucine + 33 L-lysine + 11 L-phenylalanine + 25 L-valine | cytoplasm | - | - | -
YML073C_folding_c: YML073C folding into c | YML073C_peptide -> YML073C_folding | cytoplasm | - | - | -
YML073C_misfold_c: YML073C Misfolding | YML073C_folding -> YML073C_misfolding | cytoplasm | - | - | -
YML073C_degradation_misfolding_c: YML073C Misfolding | YML073C_misfolding -> YML073C_subunit | cytoplasm | - | - | -
r_YML073C_subunit_degradation | 228 H2O + 228 ATP + YML073C_subunit -> 228 H+ + 228 phosphate + 13 L-glutamate + 3 L-methionine + 16 L-alanine + 6 L-glutamine + 228 ADP + 5 L-aspartate + 7 L-glycine + 10 L-arginine + 8 L-asparagine + 9 L-serine + 2 L-histidine + 6 L-isoleucine + 9 L-proline + 7 L-threonine + L-tryptophan + 5 L-tyrosine + 19 L-leucine + 27 L-lysine + 7 L-phenylalanine + 17 L-valine | cytoplasm | - | - | -
YML092C_folding_c: YML092C folding into c | YML092C_peptide -> YML092C_folding | cytoplasm | - | - | -
YML092C_misfold_c: YML092C Misfolding | YML092C_folding -> YML092C_misfolding | cytoplasm | - | - | -
YML092C_degradation_misfolding_c: YML092C Misfolding | YML092C_misfolding -> YML092C_subunit | cytoplasm | - | - | -
r_YML092C_subunit_degradation | 325 H2O + 325 ATP + YML092C_subunit -> 325 H+ + 325 phosphate + 17 L-glutamate + 5 L-methionine + 18 L-alanine + 6 L-glutamine + 325 ADP + 14 L-aspartate + 23 L-glycine + 9 L-arginine + 6 L-asparagine + 23 L-serine + 3 L-histidine + 15 L-isoleucine + 12 L-proline + 19 L-threonine + 2 L-tryptophan + 10 L-tyrosine + 26 L-leucine + 18 L-lysine + 9 L-phenylalanine + 16 L-valine | cytoplasm | - | - | -
YMR116C_folding_c: YMR116C folding into c | YMR116C_peptide -> YMR116C_folding | cytoplasm | - | - | -
YMR116C_misfold_c: YMR116C Misfolding | YMR116C_folding -> YMR116C_misfolding | cytoplasm | - | - | -
YMR116C_degradation_misfolding_c: YMR116C Misfolding | YMR116C_misfolding -> YMR116C_subunit | cytoplasm | - | - | -
r_YMR116C_subunit_degradation | 414 H2O + 414 ATP + YMR116C_subunit -> 414 H+ + 414 phosphate + 9 L-glutamate + 8 L-methionine + 35 L-alanine + 12 L-glutamine + 414 ADP + 25 L-aspartate + 22 L-glycine + 10 L-arginine + 15 L-asparagine + 28 L-serine + 2 L-cysteine + 7 L-histidine + 16 L-isoleucine + 8 L-proline + 23 L-threonine + 11 L-tryptophan + 7 L-tyrosine + 29 L-leucine + 19 L-lysine + 10 L-phenylalanine + 24 L-valine | cytoplasm | - | - | -
YMR121C_folding_c: YMR121C folding into c | YMR121C_peptide -> YMR121C_folding | cytoplasm | - | - | -
YMR121C_misfold_c: YMR121C Misfolding | YMR121C_folding -> YMR121C_misfolding | cytoplasm | - | - | -
YMR121C_degradation_misfolding_c: YMR121C Misfolding | YMR121C_misfolding -> YMR121C_subunit | cytoplasm | - | - | -
r_YMR121C_subunit_degradation | 265 H2O + 265 ATP + YMR121C_subunit -> 265 H+ + 265 phosphate + 9 L-glutamate + 2 L-methionine + 15 L-alanine + 9 L-glutamine + 265 ADP + 5 L-aspartate + 13 L-glycine + 33 L-arginine + 13 L-asparagine + 6 L-serine + L-cysteine + 5 L-histidine + 6 L-isoleucine + 7 L-proline + 10 L-threonine + 5 L-tryptophan + 12 L-tyrosine + 13 L-leucine + 22 L-lysine + 4 L-phenylalanine + 15 L-valine | cytoplasm | - | - | -
YMR142C_folding_c: YMR142C folding into c | YMR142C_peptide -> YMR142C_folding | cytoplasm | - | - | -
YMR142C_misfold_c: YMR142C Misfolding | YMR142C_folding -> YMR142C_misfolding | cytoplasm | - | - | -
YMR142C_degradation_misfolding_c: YMR142C Misfolding | YMR142C_misfolding -> YMR142C_subunit | cytoplasm | - | - | -
r_YMR142C_subunit_degradation | 258 H2O + 258 ATP + YMR142C_subunit -> 258 H+ + 258 phosphate + 14 L-glutamate + 2 L-methionine + 33 L-alanine + 9 L-glutamine + 258 ADP + 7 L-aspartate + 8 L-glycine + 26 L-arginine + 8 L-asparagine + 6 L-serine + 4 L-histidine + 10 L-isoleucine + 9 L-proline + 7 L-threonine + L-tryptophan + 3 L-tyrosine + 11 L-leucine + 20 L-lysine + 8 L-phenylalanine + 14 L-valine | cytoplasm | - | - | -
YMR143W_folding_c: YMR143W folding into c | YMR143W_peptide -> YMR143W_folding | cytoplasm | - | - | -
YMR143W_misfold_c: YMR143W Misfolding | YMR143W_folding -> YMR143W_misfolding | cytoplasm | - | - | -
YMR143W_degradation_misfolding_c: YMR143W Misfolding | YMR143W_misfolding -> YMR143W_subunit | cytoplasm | - | - | -
r_YMR143W_subunit_degradation | 185 H2O + 185 ATP + YMR143W_subunit -> 185 H+ + 185 phosphate + 6 L-glutamate + 2 L-methionine + 12 L-alanine + 6 L-glutamine + 185 ADP + 5 L-aspartate + 12 L-glycine + 10 L-arginine + 3 L-asparagine + 11 L-serine + 3 L-histidine + 8 L-isoleucine + 6 L-proline + 6 L-threonine + 6 L-tyrosine + 11 L-leucine + 17 L-lysine + 6 L-phenylalanine + 14 L-valine | cytoplasm | - | - | -
YMR194W_folding_c: YMR194W folding into c | YMR194W_peptide -> YMR194W_folding | cytoplasm | - | - | -
YMR194W_misfold_c: YMR194W Misfolding | YMR194W_folding -> YMR194W_misfolding | cytoplasm | - | - | -
YMR194W_degradation_misfolding_c: YMR194W Misfolding | YMR194W_misfolding -> YMR194W_subunit | cytoplasm | - | - | -
r_YMR194W_subunit_degradation | 130 H2O + 130 ATP + YMR194W_subunit -> 130 H+ + 130 phosphate + 5 L-glutamate + 4 L-methionine + 11 L-alanine + 130 ADP + L-aspartate + 7 L-glycine + 12 L-arginine + 5 L-asparagine + 8 L-serine + L-histidine + 8 L-isoleucine + 3 L-proline + 6 L-threonine + 2 L-tyrosine + 6 L-leucine + 14 L-lysine + 2 L-phenylalanine + 6 L-valine | cytoplasm | - | - | -
YMR230W_folding_c: YMR230W folding into c | YMR230W_peptide -> YMR230W_folding | cytoplasm | - | - | -
YMR230W_misfold_c: YMR230W Misfolding | YMR230W_folding -> YMR230W_misfolding | cytoplasm | - | - | -
YMR230W_degradation_misfolding_c: YMR230W Misfolding | YMR230W_misfolding -> YMR230W_subunit | cytoplasm | - | - | -
r_YMR230W_subunit_degradation | 136 H2O + 136 ATP + YMR230W_subunit -> 136 H+ + 136 phosphate + 10 L-glutamate + 3 L-methionine + 3 L-alanine + 10 L-glutamine + 136 ADP + 2 L-aspartate + 4 L-glycine + 6 L-arginine + 5 L-asparagine + 4 L-serine + 3 L-histidine + 5 L-isoleucine + 5 L-proline + 6 L-threonine + L-tryptophan + 11 L-tyrosine + 9 L-leucine + 9 L-lysine + 3 L-phenylalanine + 7 L-valine | cytoplasm | - | - | -
YMR242C_folding_c: YMR242C folding into c | YMR242C_peptide -> YMR242C_folding | cytoplasm | - | - | -
YMR242C_misfold_c: YMR242C Misfolding | YMR242C_folding -> YMR242C_misfolding | cytoplasm | - | - | -
YMR242C_degradation_misfolding_c: YMR242C Misfolding | YMR242C_misfolding -> YMR242C_subunit | cytoplasm | - | - | -
r_YMR242C_subunit_degradation | 223 H2O + 223 ATP + YMR242C_subunit -> 223 H+ + 223 phosphate + 10 L-glutamate + 5 L-methionine + 12 L-alanine + 7 L-glutamine + 223 ADP + 5 L-aspartate + 4 L-glycine + 16 L-arginine + 5 L-asparagine + 12 L-serine + 7 L-histidine + 10 L-isoleucine + 7 L-proline + 9 L-threonine + 2 L-tryptophan + 9 L-tyrosine + 9 L-leucine + 19 L-lysine + 10 L-phenylalanine + 15 L-valine | cytoplasm | - | - | -
YMR285C_folding_c: YMR285C folding into c | YMR285C_peptide -> YMR285C_folding | cytoplasm | - | - | -
YMR285C_misfold_c: YMR285C Misfolding | YMR285C_folding -> YMR285C_misfolding | cytoplasm | - | - | -
YMR285C_degradation_misfolding_c: YMR285C Misfolding | YMR285C_misfolding -> YMR285C_subunit | cytoplasm | - | - | -
r_YMR285C_subunit_degradation | 669 H2O + 669 ATP + YMR285C_subunit -> 669 H+ + 669 phosphate + 39 L-glutamate + 15 L-methionine + 23 L-alanine + 21 L-glutamine + 669 ADP + 35 L-aspartate + 30 L-glycine + 26 L-arginine + 26 L-asparagine + 33 L-serine + 10 L-cysteine + 19 L-histidine + 18 L-isoleucine + 24 L-proline + 21 L-threonine + 8 L-tryptophan + 19 L-tyrosine + 42 L-leucine + 50 L-lysine + 24 L-phenylalanine + 33 L-valine | cytoplasm | - | - | -
YMR314W_folding_c: YMR314W folding into c | YMR314W_peptide -> YMR314W_folding | cytoplasm | - | - | -
YMR314W_misfold_c: YMR314W Misfolding | YMR314W_folding -> YMR314W_misfolding | cytoplasm | - | - | -
YMR314W_degradation_misfolding_c: YMR314W Misfolding | YMR314W_misfolding -> YMR314W_subunit | cytoplasm | - | - | -
r_YMR314W_subunit_degradation | 304 H2O + 304 ATP + YMR314W_subunit -> 304 H+ + 304 phosphate + 12 L-glutamate + 3 L-methionine + 20 L-alanine + 10 L-glutamine + 304 ADP + 14 L-aspartate + 21 L-glycine + 12 L-arginine + 11 L-asparagine + 17 L-serine + 3 L-cysteine + 4 L-histidine + 14 L-isoleucine + 6 L-proline + 14 L-threonine + 12 L-tyrosine + 26 L-leucine + 14 L-lysine + 7 L-phenylalanine + 15 L-valine | cytoplasm | - | - | -
YNL067W_folding_c: YNL067W folding into c | YNL067W_peptide -> YNL067W_folding | cytoplasm | - | - | -
YNL067W_misfold_c: YNL067W Misfolding | YNL067W_folding -> YNL067W_misfolding | cytoplasm | - | - | -
YNL067W_degradation_misfolding_c: YNL067W Misfolding | YNL067W_misfolding -> YNL067W_subunit | cytoplasm | - | - | -
r_YNL067W_subunit_degradation | 248 H2O + 248 ATP + YNL067W_subunit -> 248 H+ + 248 phosphate + 9 L-glutamate + 5 L-methionine + 7 L-alanine + 7 L-glutamine + 248 ADP + 12 L-aspartate + 12 L-glycine + 11 L-arginine + 13 L-asparagine + 8 L-serine + L-cysteine + 5 L-histidine + 18 L-isoleucine + 4 L-proline + 11 L-threonine + 6 L-tyrosine + 9 L-leucine + 20 L-lysine + 7 L-phenylalanine + 27 L-valine | cytoplasm | - | - | -
YNL069C_folding_c: YNL069C folding into c | YNL069C_peptide -> YNL069C_folding | cytoplasm | - | - | -
YNL069C_misfold_c: YNL069C Misfolding | YNL069C_folding -> YNL069C_misfolding | cytoplasm | - | - | -
YNL069C_degradation_misfolding_c: YNL069C Misfolding | YNL069C_misfolding -> YNL069C_subunit | cytoplasm | - | - | -
r_YNL069C_subunit_degradation | 257 H2O + 257 ATP + YNL069C_subunit -> 257 H+ + 257 phosphate + 8 L-glutamate + 3 L-methionine + 23 L-alanine + 5 L-glutamine + 257 ADP + 7 L-aspartate + 11 L-glycine + 17 L-arginine + 4 L-asparagine + 14 L-serine + 4 L-histidine + 8 L-isoleucine + 8 L-proline + 8 L-threonine + L-tryptophan + 8 L-tyrosine + 17 L-leucine + 26 L-lysine + 9 L-phenylalanine + 18 L-valine | cytoplasm | - | - | -
YNL096C_folding_c: YNL096C folding into c | YNL096C_peptide -> YNL096C_folding | cytoplasm | - | - | -
YNL096C_misfold_c: YNL096C Misfolding | YNL096C_folding -> YNL096C_misfolding | cytoplasm | - | - | -
YNL096C_degradation_misfolding_c: YNL096C Misfolding | YNL096C_misfolding -> YNL096C_subunit | cytoplasm | - | - | -
r_YNL096C_subunit_degradation | 247 H2O + 247 ATP + YNL096C_subunit -> 247 H+ + 247 phosphate + 12 L-glutamate + 3 L-methionine + 9 L-alanine + 13 L-glutamine + 247 ADP + 9 L-aspartate + 6 L-glycine + 13 L-arginine + 3 L-asparagine + 16 L-serine + 3 L-histidine + 12 L-isoleucine + 11 L-proline + 10 L-threonine + 4 L-tyrosine + 21 L-leucine + 20 L-lysine + 7 L-phenylalanine + 19 L-valine | cytoplasm | - | - | -
YNL110C_folding_c: YNL110C folding into c | YNL110C_peptide -> YNL110C_folding | cytoplasm | - | - | -
YNL110C_misfold_c: YNL110C Misfolding | YNL110C_folding -> YNL110C_misfolding | cytoplasm | - | - | -
YNL110C_degradation_misfolding_c: YNL110C Misfolding | YNL110C_misfolding -> YNL110C_subunit | cytoplasm | - | - | -
r_YNL110C_subunit_degradation | 286 H2O + 286 ATP + YNL110C_subunit -> 286 H+ + 286 phosphate + 28 L-glutamate + 6 L-methionine + 10 L-alanine + 9 L-glutamine + 286 ADP + 10 L-aspartate + 11 L-glycine + 8 L-arginine + 8 L-asparagine + 17 L-serine + 6 L-histidine + 10 L-isoleucine + 6 L-proline + 11 L-threonine + L-tryptophan + 7 L-tyrosine + 19 L-leucine + 38 L-lysine + 6 L-phenylalanine + 10 L-valine | cytoplasm | - | - | -
YNL112W_folding_c: YNL112W folding into c | YNL112W_peptide -> YNL112W_folding | cytoplasm | - | - | -
YNL112W_misfold_c: YNL112W Misfolding | YNL112W_folding -> YNL112W_misfolding | cytoplasm | - | - | -
YNL112W_degradation_misfolding_c: YNL112W Misfolding | YNL112W_misfolding -> YNL112W_subunit | cytoplasm | - | - | -
r_YNL112W_subunit_degradation | 709 H2O + 709 ATP + YNL112W_subunit -> 709 H+ + 709 phosphate + 31 L-glutamate + 13 L-methionine + 28 L-alanine + 26 L-glutamine + 709 ADP + 37 L-aspartate + 68 L-glycine + 48 L-arginine + 29 L-asparagine + 29 L-serine + 5 L-cysteine + 8 L-histidine + 36 L-isoleucine + 27 L-proline + 27 L-threonine + 7 L-tryptophan + 25 L-tyrosine + 34 L-leucine + 27 L-lysine + 15 L-phenylalanine + 27 L-valine | cytoplasm | - | - | -
YNL162W_folding_c: YNL162W folding into c | YNL162W_peptide -> YNL162W_folding | cytoplasm | - | - | -
YNL162W_misfold_c: YNL162W Misfolding | YNL162W_folding -> YNL162W_misfolding | cytoplasm | - | - | -
YNL162W_degradation_misfolding_c: YNL162W Misfolding | YNL162W_misfolding -> YNL162W_subunit | cytoplasm | - | - | -
r_YNL162W_subunit_degradation | 137 H2O + 137 ATP + YNL162W_subunit -> 137 H+ + 137 phosphate + 3 L-glutamate + 2 L-methionine + 6 L-alanine + 9 L-glutamine + 137 ADP + L-aspartate + 9 L-glycine + 8 L-arginine + L-asparagine + 2 L-serine + 5 L-cysteine + 4 L-histidine + 2 L-proline + 10 L-threonine + 3 L-tyrosine + 7 L-leucine + 23 L-lysine + 5 L-phenylalanine + 7 L-valine | cytoplasm | - | - | -
YNL163C_folding_c: YNL163C folding into c | YNL163C_peptide -> YNL163C_folding | cytoplasm | - | - | -
YNL163C_misfold_c: YNL163C Misfolding | YNL163C_folding -> YNL163C_misfolding | cytoplasm | - | - | -
YNL163C_degradation_misfolding_c: YNL163C Misfolding | YNL163C_misfolding -> YNL163C_subunit | cytoplasm | - | - | -
r_YNL163C_subunit_degradation | 1443 H2O + 1443 ATP + YNL163C_subunit -> 1443 H+ + 1443 phosphate + 102 L-glutamate + 25 L-methionine + 61 L-alanine + 42 L-glutamine + 1443 ADP + 71 L-aspartate + 61 L-glycine + 54 L-arginine + 48 L-asparagine + 92 L-serine + 17 L-cysteine + 21 L-histidine + 76 L-isoleucine + 51 L-proline + 52 L-threonine + 9 L-tryptophan + 22 L-tyrosine + 115 L-leucine + 71 L-lysine + 42 L-phenylalanine + 79 L-valine | cytoplasm | - | - | -
YNL178W_folding_c: YNL178W folding into c | YNL178W_peptide -> YNL178W_folding | cytoplasm | - | - | -
YNL178W_misfold_c: YNL178W Misfolding | YNL178W_folding -> YNL178W_misfolding | cytoplasm | - | - | -
YNL178W_degradation_misfolding_c: YNL178W Misfolding | YNL178W_misfolding -> YNL178W_subunit | cytoplasm | - | - | -
r_YNL178W_subunit_degradation | 312 H2O + 312 ATP + YNL178W_subunit -> 312 H+ + 312 phosphate + 22 L-glutamate + 7 L-methionine + 28 L-alanine + 7 L-glutamine + 312 ADP + 9 L-aspartate + 17 L-glycine + 20 L-arginine + 5 L-asparagine + 9 L-serine + L-cysteine + 2 L-histidine + 13 L-isoleucine + 11 L-proline + 13 L-threonine + 7 L-tyrosine + 19 L-leucine + 18 L-lysine + 8 L-phenylalanine + 25 L-valine | cytoplasm | - | - | -
YNL224C_folding_c: YNL224C folding into c | YNL224C_peptide -> YNL224C_folding | cytoplasm | - | - | -
YNL224C_misfold_c: YNL224C Misfolding | YNL224C_folding -> YNL224C_misfolding | cytoplasm | - | - | -
YNL224C_degradation_misfolding_c: YNL224C Misfolding | YNL224C_misfolding -> YNL224C_subunit | cytoplasm | - | - | -
r_YNL224C_subunit_degradation | 997 H2O + 997 ATP + YNL224C_subunit -> 997 H+ + 997 phosphate + 72 L-glutamate + 16 L-methionine + 34 L-alanine + 20 L-glutamine + 997 ADP + 63 L-aspartate + 51 L-glycine + 44 L-arginine + 50 L-asparagine + 71 L-serine + 3 L-cysteine + 19 L-histidine + 49 L-isoleucine + 36 L-proline + 33 L-threonine + 4 L-tryptophan + 24 L-tyrosine + 50 L-leucine + 68 L-lysine + 29 L-phenylalanine + 32 L-valine | cytoplasm | - | - | -
YNL301C_folding_c: YNL301C folding into c | YNL301C_peptide -> YNL301C_folding | cytoplasm | - | - | -
YNL301C_misfold_c: YNL301C Misfolding | YNL301C_folding -> YNL301C_misfolding | cytoplasm | - | - | -
YNL301C_degradation_misfolding_c: YNL301C Misfolding | YNL301C_misfolding -> YNL301C_subunit | cytoplasm | - | - | -
r_YNL301C_subunit_degradation | 241 H2O + 241 ATP + YNL301C_subunit -> 241 H+ + 241 phosphate + 5 L-glutamate + 3 L-methionine + 20 L-alanine + 4 L-glutamine + 241 ADP + 6 L-aspartate + 15 L-glycine + 22 L-arginine + 6 L-asparagine + 9 L-serine + L-cysteine + 5 L-histidine + 8 L-isoleucine + 9 L-proline + 13 L-threonine + 2 L-tyrosine + 15 L-leucine + 19 L-lysine + 9 L-phenylalanine + 16 L-valine | cytoplasm | - | - | -
YNL302C_folding_c: YNL302C folding into c | YNL302C_peptide -> YNL302C_folding | cytoplasm | - | - | -
YNL302C_misfold_c: YNL302C Misfolding | YNL302C_folding -> YNL302C_misfolding | cytoplasm | - | - | -
YNL302C_degradation_misfolding_c: YNL302C Misfolding | YNL302C_misfolding -> YNL302C_subunit | cytoplasm | - | - | -
r_YNL302C_subunit_degradation | 187 H2O + 187 ATP + YNL302C_subunit -> 187 H+ + 187 phosphate + 9 L-glutamate + 4 L-methionine + 14 L-alanine + 8 L-glutamine + 187 ADP + 8 L-aspartate + 15 L-glycine + 12 L-arginine + 5 L-asparagine + 10 L-serine + 2 L-histidine + 10 L-isoleucine + 5 L-proline + 2 L-threonine + L-tryptophan + 6 L-tyrosine + 8 L-leucine + 11 L-lysine + 3 L-phenylalanine + 12 L-valine | cytoplasm | - | - | -
YOL038W_folding_c: YOL038W folding into c | YOL038W_peptide -> YOL038W_folding | cytoplasm | - | - | -
YOL038W_misfold_c: YOL038W Misfolding | YOL038W_folding -> YOL038W_misfolding | cytoplasm | - | - | -
YOL038W_degradation_misfolding_c: YOL038W Misfolding | YOL038W_misfolding -> YOL038W_subunit | cytoplasm | - | - | -
r_YOL038W_subunit_degradation | 330 H2O + 330 ATP + YOL038W_subunit -> 330 H+ + 330 phosphate + 22 L-glutamate + 2 L-methionine + 13 L-alanine + 16 L-glutamine + 330 ADP + 13 L-aspartate + 15 L-glycine + 16 L-arginine + 7 L-asparagine + 23 L-serine + 4 L-cysteine + 4 L-histidine + 14 L-isoleucine + 10 L-proline + 17 L-threonine + L-tryptophan + 9 L-tyrosine + 18 L-leucine + 19 L-lysine + 6 L-phenylalanine + 26 L-valine | cytoplasm | - | - | -
YOL039W_folding_c: YOL039W folding into c | YOL039W_peptide -> YOL039W_folding | cytoplasm | - | - | -
YOL039W_misfold_c: YOL039W Misfolding | YOL039W_folding -> YOL039W_misfolding | cytoplasm | - | - | -
YOL039W_degradation_misfolding_c: YOL039W Misfolding | YOL039W_misfolding -> YOL039W_subunit | cytoplasm | - | - | -
r_YOL039W_subunit_degradation | 137 H2O + 137 ATP + YOL039W_subunit -> 137 H+ + 137 phosphate + 16 L-glutamate + 3 L-methionine + 22 L-alanine + 137 ADP + 8 L-aspartate + 10 L-glycine + 3 L-asparagine + 8 L-serine + 5 L-isoleucine + 3 L-proline + 3 L-threonine + 2 L-tyrosine + 10 L-leucine + 7 L-lysine + 2 L-phenylalanine + 5 L-valine | cytoplasm | - | - | -
YOL040C_folding_c: YOL040C folding into c | YOL040C_peptide -> YOL040C_folding | cytoplasm | - | - | -
YOL040C_misfold_c: YOL040C Misfolding | YOL040C_folding -> YOL040C_misfolding | cytoplasm | - | - | -
YOL040C_degradation_misfolding_c: YOL040C Misfolding | YOL040C_misfolding -> YOL040C_subunit | cytoplasm | - | - | -
r_YOL040C_subunit_degradation | 184 H2O + 184 ATP + YOL040C_subunit -> 184 H+ + 184 phosphate + 9 L-glutamate + 9 L-methionine + 14 L-alanine + 2 L-glutamine + 184 ADP + 2 L-aspartate + 10 L-glycine + 14 L-arginine + 5 L-asparagine + 7 L-serine + 4 L-histidine + 7 L-isoleucine + 9 L-proline + 8 L-threonine + 4 L-tyrosine + 9 L-leucine + 12 L-lysine + 7 L-phenylalanine + 11 L-valine | cytoplasm | - | - | -
YOL120C_folding_c: YOL120C folding into c | YOL120C_peptide -> YOL120C_folding | cytoplasm | - | - | -
YOL120C_misfold_c: YOL120C Misfolding | YOL120C_folding -> YOL120C_misfolding | cytoplasm | - | - | -
YOL120C_degradation_misfolding_c: YOL120C Misfolding | YOL120C_misfolding -> YOL120C_subunit | cytoplasm | - | - | -
r_YOL120C_subunit_degradation | 241 H2O + 241 ATP + YOL120C_subunit -> 241 H+ + 241 phosphate + 5 L-glutamate + 3 L-methionine + 20 L-alanine + 4 L-glutamine + 241 ADP + 6 L-aspartate + 15 L-glycine + 22 L-arginine + 6 L-asparagine + 9 L-serine + L-cysteine + 5 L-histidine + 8 L-isoleucine + 9 L-proline + 13 L-threonine + 2 L-tyrosine + 15 L-leucine + 19 L-lysine + 9 L-phenylalanine + 16 L-valine | cytoplasm | - | - | -
YOL121C_folding_c: YOL121C folding into c | YOL121C_peptide -> YOL121C_folding | cytoplasm | - | - | -
YOL121C_misfold_c: YOL121C Misfolding | YOL121C_folding -> YOL121C_misfolding | cytoplasm | - | - | -
YOL121C_degradation_misfolding_c: YOL121C Misfolding | YOL121C_misfolding -> YOL121C_subunit | cytoplasm | - | - | -
r_YOL121C_subunit_degradation | 187 H2O + 187 ATP + YOL121C_subunit -> 187 H+ + 187 phosphate + 9 L-glutamate + 4 L-methionine + 13 L-alanine + 8 L-glutamine + 187 ADP + 8 L-aspartate + 15 L-glycine + 12 L-arginine + 5 L-asparagine + 10 L-serine + 2 L-histidine + 10 L-isoleucine + 6 L-proline + 2 L-threonine + L-tryptophan + 6 L-tyrosine + 8 L-leucine + 11 L-lysine + 3 L-phenylalanine + 12 L-valine | cytoplasm | - | - | -
YOL127W_folding_c: YOL127W folding into c | YOL127W_peptide -> YOL127W_folding | cytoplasm | - | - | -
YOL127W_misfold_c: YOL127W Misfolding | YOL127W_folding -> YOL127W_misfolding | cytoplasm | - | - | -
YOL127W_degradation_misfolding_c: YOL127W Misfolding | YOL127W_misfolding -> YOL127W_subunit | cytoplasm | - | - | -
r_YOL127W_subunit_degradation | 184 H2O + 184 ATP + YOL127W_subunit -> 184 H+ + 184 phosphate + 5 L-glutamate + 4 L-methionine + 19 L-alanine + 3 L-glutamine + 184 ADP + 6 L-aspartate + 5 L-glycine + 7 L-arginine + 7 L-asparagine + 6 L-serine + L-histidine + 7 L-isoleucine + 6 L-proline + 10 L-threonine + 8 L-tyrosine + 11 L-leucine + 22 L-lysine + 2 L-phenylalanine + 14 L-valine | cytoplasm | - | - | -
YOR039W_folding_c: YOR039W folding into c | YOR039W_peptide -> YOR039W_folding | cytoplasm | - | - | -
YOR039W_misfold_c: YOR039W Misfolding | YOR039W_folding -> YOR039W_misfolding | cytoplasm | - | - | -
YOR039W_degradation_misfolding_c: YOR039W Misfolding | YOR039W_misfolding -> YOR039W_subunit | cytoplasm | - | - | -
r_YOR039W_subunit_degradation | 335 H2O + 335 ATP + YOR039W_subunit -> 335 H+ + 335 phosphate + 15 L-glutamate + 9 L-methionine + 7 L-alanine + 12 L-glutamine + 335 ADP + 24 L-aspartate + 16 L-glycine + 14 L-arginine + 5 L-asparagine + 19 L-serine + 6 L-cysteine + 7 L-histidine + 13 L-isoleucine + 11 L-proline + 11 L-threonine + 2 L-tryptophan + 14 L-tyrosine + 26 L-leucine + 19 L-lysine + 12 L-phenylalanine + 17 L-valine | cytoplasm | - | - | -
YOR061W_folding_c: YOR061W folding into c | YOR061W_peptide -> YOR061W_folding | cytoplasm | - | - | -
YOR061W_misfold_c: YOR061W Misfolding | YOR061W_folding -> YOR061W_misfolding | cytoplasm | - | - | -
YOR061W_degradation_misfolding_c: YOR061W Misfolding | YOR061W_misfolding -> YOR061W_subunit | cytoplasm | - | - | -
r_YOR061W_subunit_degradation | 440 H2O + 440 ATP + YOR061W_subunit -> 440 H+ + 440 phosphate + 20 L-glutamate + 9 L-methionine + 13 L-alanine + 11 L-glutamine + 440 ADP + 21 L-aspartate + 18 L-glycine + 15 L-arginine + 17 L-asparagine + 16 L-serine + 5 L-cysteine + 8 L-histidine + 23 L-isoleucine + 17 L-proline + 16 L-threonine + 5 L-tryptophan + 21 L-tyrosine + 34 L-leucine + 31 L-lysine + 14 L-phenylalanine + 26 L-valine | cytoplasm | - | - | -
YOR063W_folding_c: YOR063W folding into c | YOR063W_peptide -> YOR063W_folding | cytoplasm | - | - | -
YOR063W_misfold_c: YOR063W Misfolding | YOR063W_folding -> YOR063W_misfolding | cytoplasm | - | - | -
YOR063W_degradation_misfolding_c: YOR063W Misfolding | YOR063W_misfolding -> YOR063W_subunit | cytoplasm | - | - | -
r_YOR063W_subunit_degradation | 503 H2O + 503 ATP + YOR063W_subunit -> 503 H+ + 503 phosphate + 20 L-glutamate + 8 L-methionine + 33 L-alanine + 7 L-glutamine + 503 ADP + 16 L-aspartate + 31 L-glycine + 33 L-arginine + 8 L-asparagine + 21 L-serine + 2 L-cysteine + 17 L-histidine + 18 L-isoleucine + 14 L-proline + 27 L-threonine + 7 L-tryptophan + 12 L-tyrosine + 21 L-leucine + 43 L-lysine + 15 L-phenylalanine + 35 L-valine | cytoplasm | - | - | -
YOR096W_folding_c: YOR096W folding into c | YOR096W_peptide -> YOR096W_folding | cytoplasm | - | - | -
YOR096W_misfold_c: YOR096W Misfolding | YOR096W_folding -> YOR096W_misfolding | cytoplasm | - | - | -
YOR096W_degradation_misfolding_c: YOR096W Misfolding | YOR096W_misfolding -> YOR096W_subunit | cytoplasm | - | - | -
r_YOR096W_subunit_degradation | 247 H2O + 247 ATP + YOR096W_subunit -> 247 H+ + 247 phosphate + 15 L-glutamate + 2 L-methionine + 13 L-alanine + 14 L-glutamine + 247 ADP + 7 L-aspartate + 7 L-glycine + 13 L-arginine + 3 L-asparagine + 12 L-serine + 4 L-histidine + 12 L-isoleucine + 11 L-proline + 9 L-threonine + 3 L-tyrosine + 21 L-leucine + 19 L-lysine + 9 L-phenylalanine + 17 L-valine | cytoplasm | - | - | -
YOR117W_folding_c: YOR117W folding into c | YOR117W_peptide -> YOR117W_folding | cytoplasm | - | - | -
YOR117W_misfold_c: YOR117W Misfolding | YOR117W_folding -> YOR117W_misfolding | cytoplasm | - | - | -
YOR117W_degradation_misfolding_c: YOR117W Misfolding | YOR117W_misfolding -> YOR117W_subunit | cytoplasm | - | - | -
r_YOR117W_subunit_degradation | 564 H2O + 564 ATP + YOR117W_subunit -> 564 H+ + 564 phosphate + 36 L-glutamate + 14 L-methionine + 36 L-alanine + 20 L-glutamine + 564 ADP + 37 L-aspartate + 23 L-glycine + 24 L-arginine + 21 L-asparagine + 26 L-serine + L-cysteine + 3 L-histidine + 21 L-isoleucine + 16 L-proline + 24 L-threonine + L-tryptophan + 6 L-tyrosine + 48 L-leucine + 33 L-lysine + 13 L-phenylalanine + 32 L-valine | cytoplasm | - | - | -
YOR157C_folding_c: YOR157C folding into c | YOR157C_peptide -> YOR157C_folding | cytoplasm | - | - | -
YOR157C_misfold_c: YOR157C Misfolding | YOR157C_folding -> YOR157C_misfolding | cytoplasm | - | - | -
YOR157C_degradation_misfolding_c: YOR157C Misfolding | YOR157C_misfolding -> YOR157C_subunit | cytoplasm | - | - | -
r_YOR157C_subunit_degradation | 339 H2O + 339 ATP + YOR157C_subunit -> 339 H+ + 339 phosphate + 14 L-glutamate + 5 L-methionine + 26 L-alanine + 12 L-glutamine + 339 ADP + 13 L-aspartate + 21 L-glycine + 8 L-arginine + 13 L-asparagine + 21 L-serine + 4 L-cysteine + 9 L-histidine + 18 L-isoleucine + 7 L-proline + 18 L-threonine + 3 L-tryptophan + 9 L-tyrosine + 21 L-leucine + 15 L-lysine + 6 L-phenylalanine + 19 L-valine | cytoplasm | - | - | -
YOR182C_folding_c: YOR182C folding into c | YOR182C_peptide -> YOR182C_folding | cytoplasm | - | - | -
YOR182C_misfold_c: YOR182C Misfolding | YOR182C_folding -> YOR182C_misfolding | cytoplasm | - | - | -
YOR182C_degradation_misfolding_c: YOR182C Misfolding | YOR182C_misfolding -> YOR182C_subunit | cytoplasm | - | - | -
r_YOR182C_subunit_degradation | 81 H2O + 81 ATP + YOR182C_subunit -> 81 H+ + 81 phosphate + 2 L-glutamate + 3 L-methionine + 4 L-alanine + 2 L-glutamine + 81 ADP + 5 L-glycine + 7 L-arginine + 3 L-asparagine + 3 L-serine + L-histidine + 5 L-proline + 4 L-threonine + 2 L-tyrosine + 4 L-leucine + 11 L-lysine + L-phenylalanine + 7 L-valine | cytoplasm | - | - | -
YOR234C_folding_c: YOR234C folding into c | YOR234C_peptide -> YOR234C_folding | cytoplasm | - | - | -
YOR234C_misfold_c: YOR234C Misfolding | YOR234C_folding -> YOR234C_misfolding | cytoplasm | - | - | -
YOR234C_degradation_misfolding_c: YOR234C Misfolding | YOR234C_misfolding -> YOR234C_subunit | cytoplasm | - | - | -
r_YOR234C_subunit_degradation | 139 H2O + 139 ATP + YOR234C_subunit -> 139 H+ + 139 phosphate + 4 L-glutamate + 3 L-methionine + 8 L-alanine + 3 L-glutamine + 139 ADP + 8 L-glycine + 11 L-arginine + 7 L-asparagine + 9 L-serine + 3 L-histidine + 6 L-isoleucine + 4 L-proline + 5 L-threonine + L-tryptophan + 6 L-tyrosine + 6 L-leucine + 9 L-lysine + 4 L-phenylalanine + 11 L-valine | cytoplasm | - | - | -
YOR259C_folding_c: YOR259C folding into c | YOR259C_peptide -> YOR259C_folding | cytoplasm | - | - | -
YOR259C_misfold_c: YOR259C Misfolding | YOR259C_folding -> YOR259C_misfolding | cytoplasm | - | - | -
YOR259C_degradation_misfolding_c: YOR259C Misfolding | YOR259C_misfolding -> YOR259C_subunit | cytoplasm | - | - | -
r_YOR259C_subunit_degradation | 568 H2O + 568 ATP + YOR259C_subunit -> 568 H+ + 568 phosphate + 45 L-glutamate + 12 L-methionine + 28 L-alanine + 21 L-glutamine + 568 ADP + 29 L-aspartate + 32 L-glycine + 31 L-arginine + 15 L-asparagine + 17 L-serine + 2 L-cysteine + 9 L-histidine + 34 L-isoleucine + 22 L-proline + 25 L-threonine + 9 L-tyrosine + 38 L-leucine + 32 L-lysine + 16 L-phenylalanine + 21 L-valine | cytoplasm | - | - | -
YOR261C_folding_c: YOR261C folding into c | YOR261C_peptide -> YOR261C_folding | cytoplasm | - | - | -
YOR261C_misfold_c: YOR261C Misfolding | YOR261C_folding -> YOR261C_misfolding | cytoplasm | - | - | -
YOR261C_degradation_misfolding_c: YOR261C Misfolding | YOR261C_misfolding -> YOR261C_subunit | cytoplasm | - | - | -
r_YOR261C_subunit_degradation | 439 H2O + 439 ATP + YOR261C_subunit -> 439 H+ + 439 phosphate + 28 L-glutamate + 5 L-methionine + 16 L-alanine + 16 L-glutamine + 439 ADP + 27 L-aspartate + 14 L-glycine + 11 L-arginine + 26 L-asparagine + 20 L-serine + 3 L-cysteine + 8 L-histidine + 26 L-isoleucine + 10 L-proline + 17 L-threonine + 2 L-tryptophan + 7 L-tyrosine + 39 L-leucine + 34 L-lysine + 7 L-phenylalanine + 23 L-valine | cytoplasm | - | - | -
YOR267C_folding_c: YOR267C folding into c | YOR267C_peptide -> YOR267C_folding | cytoplasm | - | - | -
YOR267C_misfold_c: YOR267C Misfolding | YOR267C_folding -> YOR267C_misfolding | cytoplasm | - | - | -
YOR267C_degradation_misfolding_c: YOR267C Misfolding | YOR267C_misfolding -> YOR267C_subunit | cytoplasm | - | - | -
r_YOR267C_subunit_degradation | 986 H2O + 986 ATP + YOR267C_subunit -> 986 H+ + 986 phosphate + 36 L-glutamate + 16 L-methionine + 43 L-alanine + 45 L-glutamine + 986 ADP + 56 L-aspartate + 28 L-glycine + 31 L-arginine + 67 L-asparagine + 72 L-serine + 19 L-cysteine + 47 L-histidine + 36 L-isoleucine + 40 L-proline + 45 L-threonine + 3 L-tryptophan + 21 L-tyrosine + 42 L-leucine + 56 L-lysine + 20 L-phenylalanine + 37 L-valine | cytoplasm | - | - | -
YOR293W_folding_c: YOR293W folding into c | YOR293W_peptide -> YOR293W_folding | cytoplasm | - | - | -
YOR293W_misfold_c: YOR293W Misfolding | YOR293W_folding -> YOR293W_misfolding | cytoplasm | - | - | -
YOR293W_degradation_misfolding_c: YOR293W Misfolding | YOR293W_misfolding -> YOR293W_subunit | cytoplasm | - | - | -
r_YOR293W_subunit_degradation | 136 H2O + 136 ATP + YOR293W_subunit -> 136 H+ + 136 phosphate + 10 L-glutamate + 3 L-methionine + 3 L-alanine + 9 L-glutamine + 136 ADP + 3 L-aspartate + 4 L-glycine + 6 L-arginine + 5 L-asparagine + 3 L-serine + 3 L-histidine + 5 L-isoleucine + 5 L-proline + 7 L-threonine + L-tryptophan + 11 L-tyrosine + 9 L-leucine + 9 L-lysine + 3 L-phenylalanine + 7 L-valine | cytoplasm | - | - | -
YOR312C_folding_c: YOR312C folding into c | YOR312C_peptide -> YOR312C_folding | cytoplasm | - | - | -
YOR312C_misfold_c: YOR312C Misfolding | YOR312C_folding -> YOR312C_misfolding | cytoplasm | - | - | -
YOR312C_degradation_misfolding_c: YOR312C Misfolding | YOR312C_misfolding -> YOR312C_subunit | cytoplasm | - | - | -
r_YOR312C_subunit_degradation | 223 H2O + 223 ATP + YOR312C_subunit -> 223 H+ + 223 phosphate + 10 L-glutamate + 5 L-methionine + 12 L-alanine + 7 L-glutamine + 223 ADP + 5 L-aspartate + 4 L-glycine + 16 L-arginine + 5 L-asparagine + 12 L-serine + 7 L-histidine + 10 L-isoleucine + 7 L-proline + 9 L-threonine + 2 L-tryptophan + 9 L-tyrosine + 9 L-leucine + 19 L-lysine + 10 L-phenylalanine + 15 L-valine | cytoplasm | - | - | -
YOR362C_folding_c: YOR362C folding into c | YOR362C_peptide -> YOR362C_folding | cytoplasm | - | - | -
YOR362C_misfold_c: YOR362C Misfolding | YOR362C_folding -> YOR362C_misfolding | cytoplasm | - | - | -
YOR362C_degradation_misfolding_c: YOR362C Misfolding | YOR362C_misfolding -> YOR362C_subunit | cytoplasm | - | - | -
r_YOR362C_subunit_degradation | 374 H2O + 374 ATP + YOR362C_subunit -> 374 H+ + 374 phosphate + 22 L-glutamate + 4 L-methionine + 24 L-alanine + 10 L-glutamine + 374 ADP + 23 L-aspartate + 25 L-glycine + 9 L-arginine + 15 L-asparagine + 20 L-serine + 3 L-cysteine + 9 L-histidine + 16 L-isoleucine + 10 L-proline + 13 L-threonine + 2 L-tryptophan + 10 L-tyrosine + 21 L-leucine + 21 L-lysine + 10 L-phenylalanine + 22 L-valine | cytoplasm | - | - | -
YOR369C_folding_c: YOR369C folding into c | YOR369C_peptide -> YOR369C_folding | cytoplasm | - | - | -
YOR369C_misfold_c: YOR369C Misfolding | YOR369C_folding -> YOR369C_misfolding | cytoplasm | - | - | -
YOR369C_degradation_misfolding_c: YOR369C Misfolding | YOR369C_misfolding -> YOR369C_subunit | cytoplasm | - | - | -
r_YOR369C_subunit_degradation | 185 H2O + 185 ATP + YOR369C_subunit -> 185 H+ + 185 phosphate + 18 L-glutamate + 4 L-methionine + 14 L-alanine + 5 L-glutamine + 185 ADP + 7 L-aspartate + 10 L-glycine + 6 L-arginine + 5 L-asparagine + 7 L-serine + 2 L-histidine + 6 L-isoleucine + 2 L-proline + 8 L-threonine + 2 L-tryptophan + 15 L-leucine + 9 L-lysine + L-phenylalanine + 23 L-valine | cytoplasm | - | - | -
YPL012W_folding_c: YPL012W folding into c | YPL012W_peptide -> YPL012W_folding | cytoplasm | - | - | -
YPL012W_misfold_c: YPL012W Misfolding | YPL012W_folding -> YPL012W_misfolding | cytoplasm | - | - | -
YPL012W_degradation_misfolding_c: YPL012W Misfolding | YPL012W_misfolding -> YPL012W_subunit | cytoplasm | - | - | -
r_YPL012W_subunit_degradation | 1596 H2O + 1596 ATP + YPL012W_subunit -> 1596 H+ + 1596 phosphate + 84 L-glutamate + 25 L-methionine + 87 L-alanine + 43 L-glutamine + 1596 ADP + 70 L-aspartate + 47 L-glycine + 55 L-arginine + 67 L-asparagine + 117 L-serine + 15 L-cysteine + 19 L-histidine + 88 L-isoleucine + 46 L-proline + 69 L-threonine + 7 L-tryptophan + 31 L-tyrosine + 134 L-leucine + 95 L-lysine + 52 L-phenylalanine + 78 L-valine | cytoplasm | - | - | -
YPL079W_folding_c: YPL079W folding into c | YPL079W_peptide -> YPL079W_folding | cytoplasm | - | - | -
YPL079W_misfold_c: YPL079W Misfolding | YPL079W_folding -> YPL079W_misfolding | cytoplasm | - | - | -
YPL079W_degradation_misfolding_c: YPL079W Misfolding | YPL079W_misfolding -> YPL079W_subunit | cytoplasm | - | - | -
r_YPL079W_subunit_degradation | 208 H2O + 208 ATP + YPL079W_subunit -> 208 H+ + 208 phosphate + 8 L-glutamate + 6 L-methionine + 11 L-alanine + 9 L-glutamine + 208 ADP + 3 L-aspartate + 12 L-glycine + 14 L-arginine + 7 L-asparagine + 9 L-serine + L-cysteine + 6 L-histidine + 9 L-isoleucine + 6 L-proline + 7 L-threonine + 8 L-tyrosine + 7 L-leucine + 17 L-lysine + 5 L-phenylalanine + 16 L-valine | cytoplasm | - | - | -
YPL081W_folding_c: YPL081W folding into c | YPL081W_peptide -> YPL081W_folding | cytoplasm | - | - | -
YPL081W_misfold_c: YPL081W Misfolding | YPL081W_folding -> YPL081W_misfolding | cytoplasm | - | - | -
YPL081W_degradation_misfolding_c: YPL081W Misfolding | YPL081W_misfolding -> YPL081W_subunit | cytoplasm | - | - | -
r_YPL081W_subunit_degradation | 256 H2O + 256 ATP + YPL081W_subunit -> 256 H+ + 256 phosphate + 16 L-glutamate + 3 L-methionine + 21 L-alanine + 5 L-glutamine + 256 ADP + 12 L-aspartate + 10 L-glycine + 23 L-arginine + 4 L-asparagine + 12 L-serine + 4 L-histidine + 9 L-isoleucine + 9 L-proline + 7 L-threonine + 6 L-tyrosine + 20 L-leucine + 18 L-lysine + 7 L-phenylalanine + 12 L-valine | cytoplasm | - | - | -
YPL090C_folding_c: YPL090C folding into c | YPL090C_peptide -> YPL090C_folding | cytoplasm | - | - | -
YPL090C_misfold_c: YPL090C Misfolding | YPL090C_folding -> YPL090C_misfolding | cytoplasm | - | - | -
YPL090C_degradation_misfolding_c: YPL090C Misfolding | YPL090C_misfolding -> YPL090C_subunit | cytoplasm | - | - | -
r_YPL090C_subunit_degradation | 306 H2O + 306 ATP + YPL090C_subunit -> 306 H+ + 306 phosphate + 17 L-glutamate + 3 L-methionine + 18 L-alanine + 12 L-glutamine + 306 ADP + 12 L-aspartate + 17 L-glycine + 28 L-arginine + 7 L-asparagine + 9 L-serine + L-cysteine + 2 L-histidine + 12 L-isoleucine + 9 L-proline + 10 L-threonine + 5 L-tyrosine + 20 L-leucine + 28 L-lysine + 9 L-phenylalanine + 18 L-valine | cytoplasm | - | - | -